48467.0 (lanl/friendlyNets): Galactose metabolism
Organism: Prosthecobacter debontii
4 reactions and 8 genes.
The model file names no subsystems; reactions are grouped by the subsystem or pathway that their identifiers have in BiGG, VMH, KEGG or MetaCyc, so a group may be only a fragment of its pathway.

reaction | equation | compartment | EC | gene rule | PMID
rxn00214_c0: UDPglucose 4-epimerase | UDP-glucose <=> UDP-galactose | cytosol | 5.1.3.2 | SKA89462.1 or SKA81847.1 or SKA84375.1 | -
rxn03856_c0: Galactitol-1-phosphate:NAD oxidoreductase | NAD + Galactitol 1-phosphate <=> NADH + H+ + D-Tagatose 6-phosphate | cytosol | 1.1.1.-, 1.1.1.251 | SKB00914.1 | -
rxn02314_c0: ATP:D-tagatose-6-phosphate 1-phosphotransferase | D-Tagatose 6-phosphate + ATP => D-Tagatose 1,6-biphosphate + ADP + H+ | cytosol | 2.7.1.11, 2.7.1.144, 2.7.1.56 | SKB03690.1 or SKA92203.1 or SKA81204.1 | -
rxn03504_c0: N-Acetyl-D-galactosamine 6-phosphate amidohydrolase | N-Acetyl-D-galactosamine 6-phosphate + H2O <=> D-Galactosamine 6-phosphate + Acetate | cytosol | 3.5.1.25 | SKA96342.1 | -